KBase model GCF_001548015.1: One carbon pool by folate
Organism: Methylobacterium aquaticum
8 reactions and 7 genes.
The model file names no subsystems; reactions are grouped by the subsystem or pathway that their identifiers have in BiGG, VMH, KEGG or MetaCyc, so a group may be only a fragment of its pathway.

- NADP + 5-Methyltetrahydrofolate <=> NADPH + H+ + 5-10-Methylenetetrahydrofolate in the cytosol. 5-methyltetrahydrofolate:NADP+ oxidoreductase (EC 1.5.1.20), encoded by Maq22A_RS25330. KEGG R01224.
- NADP + 5-10-Methylenetetrahydrofolate <=> NADPH + 5-10-Methenyltetrahydrofolate in the cytosol. 5,10-methylenetetrahydrofolate:NADP+ oxidoreductase (EC 1.5.1.5), encoded by Maq22A_RS16950. KEGG R01220.
- H2O + 5-10-Methenyltetrahydrofolate <=> H+ + 10-Formyltetrahydrofolate in the cytosol. 5,10-Methenyltetrahydrofolate 5-hydrolase(decyclizing) (EC 3.5.4.9), encoded by Maq22A_RS17620 or Maq22A_RS16950. KEGG R01655.
- ATP + Formate + Tetrahydrofolate <=> ADP + Phosphate + 10-Formyltetrahydrofolate in the cytosol. Formate:tetrahydrofolate ligase (ADP-forming) (EC 6.3.4.3), encoded by Maq22A_RS17620. KEGG R00943.
- NAD + 5-Methyltetrahydrofolate <=> NADH + H+ + 5-10-Methylenetetrahydrofolate in the cytosol. 5-methyltetrahydrofolate:NAD+ oxidoreductase (EC 1.5.1.20), encoded by Maq22A_RS25330. KEGG R07168.
- ATP + 5-Formyltetrahydrofolate => ADP + Phosphate + 5-10-Methenyltetrahydrofolate in the cytosol. 5-Formyltetrahydrofolate cyclo-ligase (ADP-forming) (EC 6.3.3.2), encoded by Maq22A_RS08840 and Maq22A_RS28655. KEGG R02301.
- NADP + Tetrahydrofolate <=> NADPH + H+ + Dihydrofolate in the cytosol. 5,6,7,8-Tetrahydrofolate:NADP+ oxidoreductase (EC 1.5.1.3), encoded by Maq22A_RS10110 and Maq22A_RS30625. KEGG R00939.
- NADP + Dihydrofolate <=> NADPH + H+ + Folate in the cytosol. Dihydrofolate:NADP+ oxidoreductase (EC 1.5.1.3), encoded by Maq22A_RS10110 and Maq22A_RS30625. KEGG R02236.